# Biosynthesis of amino acids - Juglans regia (English walnut)
KEGG pathway jre01230
Organism: Juglans regia (English walnut) (Eukaryotes > Plants > Eudicots > Walnut family)
Derived from the reference map by orthology, which does not show that the pathway is active here.
Class: Pathway map

Valine/isoleucine biosynthesis, pyruvate => valine / 2-oxobutanoate => isoleucine (module M00019, complete in this genome)
(1) Pyruvate => (S)-2-Acetolactate. (S)-2-Acetolactate + CO2 <=> 2 Pyruvate (R00226, EC 2.2.1.6). Catalysed by acetolactate synthase I/II/III large subunit: 108996161; acetolactate synthase I/III small subunit: 108991598, 108991601, 109013645, 109018841.
(2) (S)-2-Acetolactate <=> 3-Hydroxy-3-methyl-2-oxobutanoic acid (R05071, EC 1.1.1.86). Catalysed by ketol-acid reductoisomerase: 108982864, 109004440, 109005769.
(3) 3-Hydroxy-3-methyl-2-oxobutanoic acid => (R)-2,3-Dihydroxy-3-methylbutanoate. (R)-2,3-Dihydroxy-3-methylbutanoate + NADP+ <=> 3-Hydroxy-3-methyl-2-oxobutanoic acid + NADPH + H+ (R04440, EC 1.1.1.86). Catalysed by ketol-acid reductoisomerase: 108982864, 109004440, 109005769.
- Alternative to steps 2-3: (S)-2-Acetolactate => (R)-2,3-Dihydroxy-3-methylbutanoate. (R)-2,3-Dihydroxy-3-methylbutanoate + NADP+ <=> (S)-2-Acetolactate + NADPH + H+ (R04439, EC 1.1.1.86). Catalysed by ketol-acid reductoisomerase: 108982864, 109004440, 109005769.
(4) (R)-2,3-Dihydroxy-3-methylbutanoate => 3-Methyl-2-oxobutanoic acid. (R)-2,3-Dihydroxy-3-methylbutanoate <=> 3-Methyl-2-oxobutanoic acid + H2O (R04441, EC 4.2.1.9). Catalysed by dihydroxy-acid dehydratase: 108995890.
(5) 3-Methyl-2-oxobutanoic acid <=> L-Valine. L-Valine + 2-Oxoglutarate <=> 3-Methyl-2-oxobutanoic acid + L-Glutamate (R01214, EC 2.6.1.42). Catalysed by branched-chain amino acid aminotransferase: 109007327, 109010637, 109021870.
(6) New starting compound: 2-Oxobutanoate => (S)-2-Aceto-2-hydroxybutanoate. Pyruvate + 2-Oxobutanoate <=> (S)-2-Aceto-2-hydroxybutanoate + CO2 (R08648, EC 2.2.1.6). Catalysed by acetolactate synthase I/II/III large subunit: 108996161; acetolactate synthase I/III small subunit: 108991598, 108991601, 109013645, 109018841.
(7) (S)-2-Aceto-2-hydroxybutanoate <=> (R)-3-Hydroxy-3-methyl-2-oxopentanoate (R05069, EC 1.1.1.86). Catalysed by ketol-acid reductoisomerase: 108982864, 109004440, 109005769.
(8) (R)-3-Hydroxy-3-methyl-2-oxopentanoate => (R)-2,3-Dihydroxy-3-methylpentanoate. (R)-2,3-Dihydroxy-3-methylpentanoate + NADP+ <=> (R)-3-Hydroxy-3-methyl-2-oxopentanoate + NADPH + H+ (R05068, EC 1.1.1.86). Catalysed by ketol-acid reductoisomerase: 108982864, 109004440, 109005769.
(9) (R)-2,3-Dihydroxy-3-methylpentanoate => (S)-3-Methyl-2-oxopentanoic acid. (R)-2,3-Dihydroxy-3-methylpentanoate <=> (S)-3-Methyl-2-oxopentanoic acid + H2O (R05070, EC 4.2.1.9). Catalysed by dihydroxy-acid dehydratase: 108995890.
(10) (S)-3-Methyl-2-oxopentanoic acid <=> L-Isoleucine. L-Isoleucine + 2-Oxoglutarate <=> (S)-3-Methyl-2-oxopentanoic acid + L-Glutamate (R02199, EC 2.6.1.42). Catalysed by branched-chain amino acid aminotransferase: 109007327, 109010637, 109021870.

Lysine biosynthesis, DAP aminotransferase pathway, aspartate => lysine (module M00527, complete in this genome)
(1) L-Aspartate => 4-Phospho-L-aspartate. ATP + L-Aspartate <=> ADP + 4-Phospho-L-aspartate (R00480, EC 2.7.2.4). Catalysed by aspartate kinase: 109001299, 109005503, 109015548; bifunctional aspartokinase / homoserine dehydrogenase 1: 108998779, 109001407.
(2) 4-Phospho-L-aspartate => L-Aspartate 4-semialdehyde. L-Aspartate 4-semialdehyde + Orthophosphate + NADP+ <=> 4-Phospho-L-aspartate + NADPH + H+ (R02291, EC 1.2.1.11). Catalysed by aspartate-semialdehyde dehydrogenase: 108986474.
(3) L-Aspartate 4-semialdehyde => (2S,4S)-4-Hydroxy-2,3,4,5-tetrahydrodipicolinate. L-Aspartate 4-semialdehyde + Pyruvate <=> (2S,4S)-4-Hydroxy-2,3,4,5-tetrahydrodipicolinate + H2O (R10147, EC 4.3.3.7). Catalysed by 4-hydroxy-tetrahydrodipicolinate synthase: 108980477, 109010324.
(4) (2S,4S)-4-Hydroxy-2,3,4,5-tetrahydrodipicolinate => 2,3,4,5-Tetrahydrodipicolinate. 2,3,4,5-Tetrahydrodipicolinate + NAD+ + H2O <=> (2S,4S)-4-Hydroxy-2,3,4,5-tetrahydrodipicolinate + NADH + H+ (R04198, EC 1.17.1.8). Catalysed by 4-hydroxy-tetrahydrodipicolinate reductase: 109009299. Alternatively: 2,3,4,5-Tetrahydrodipicolinate + NADP+ + H2O <=> (2S,4S)-4-Hydroxy-2,3,4,5-tetrahydrodipicolinate + NADPH + H+ (R04199, EC 1.17.1.8). Catalysed by 4-hydroxy-tetrahydrodipicolinate reductase: 109009299.
(5) 2,3,4,5-Tetrahydrodipicolinate => LL-2,6-Diaminoheptanedioate. LL-2,6-Diaminoheptanedioate + 2-Oxoglutarate <=> 2,3,4,5-Tetrahydrodipicolinate + L-Glutamate + H2O (R07613, EC 2.6.1.83). Catalysed by LL-diaminopimelate aminotransferase: 108979924, 108992925, 109010645, 109021367, 118344884.
(6) LL-2,6-Diaminoheptanedioate <=> meso-2,6-Diaminoheptanedioate (R02735, EC 5.1.1.7). Catalysed by diaminopimelate epimerase: 109009639.
(7) meso-2,6-Diaminoheptanedioate => L-Lysine. meso-2,6-Diaminoheptanedioate <=> L-Lysine + CO2 (R00451, EC 4.1.1.20). Catalysed by diaminopimelate decarboxylase: 108983429.

Histidine biosynthesis, PRPP => histidine (module M00026, complete in this genome)
(1) 5-Phospho-alpha-D-ribose 1-diphosphate => 1-(5-Phospho-D-ribosyl)-ATP. 1-(5-Phospho-D-ribosyl)-ATP + Diphosphate <=> ATP + 5-Phospho-alpha-D-ribose 1-diphosphate (R01071, EC 2.4.2.17). Catalysed by ATP phosphoribosyltransferase: 109002327.
(2) 1-(5-Phospho-D-ribosyl)-ATP => Phosphoribosyl-AMP. 1-(5-Phospho-D-ribosyl)-ATP + H2O <=> Phosphoribosyl-AMP + Diphosphate (R04035, EC 3.6.1.31). Catalysed by phosphoribosyl-AMP cyclohydrolase / phosphoribosyl-ATP pyrophosphohydrolase: 108992032.
(3) Phosphoribosyl-AMP => 5-(5-Phospho-D-ribosylaminoformimino)-1-(5-phosphoribosyl)-imidazole-4-carboxamide. Phosphoribosyl-AMP + H2O <=> 5-(5-Phospho-D-ribosylaminoformimino)-1-(5-phosphoribosyl)-imidazole-4-carboxamide (R04037, EC 3.5.4.19). Catalysed by phosphoribosyl-AMP cyclohydrolase / phosphoribosyl-ATP pyrophosphohydrolase: 108992032.
(4) 5-(5-Phospho-D-ribosylaminoformimino)-1-(5-phosphoribosyl)-imidazole-4-carboxamide <=> N-(5'-Phospho-D-1'-ribulosylformimino)-5-amino-1-(5''-phospho-D-ribosyl)-4-imidazolecarboxamide (R04640, EC 5.3.1.16). Catalysed by phosphoribosylformimino-5-aminoimidazole carboxamide ribotide isomerase: 108979804, 108985719.
(5) N-(5'-Phospho-D-1'-ribulosylformimino)-5-amino-1-(5''-phospho-D-ribosyl)-4-imidazolecarboxamide => D-erythro-1-(Imidazol-4-yl)glycerol 3-phosphate. N-(5'-Phospho-D-1'-ribulosylformimino)-5-amino-1-(5''-phospho-D-ribosyl)-4-imidazolecarboxamide + L-Glutamine <=> D-erythro-1-(Imidazol-4-yl)glycerol 3-phosphate + 1-(5'-Phosphoribosyl)-5-amino-4-imidazolecarboxamide + L-Glutamate (R04558, EC 4.3.2.10). Catalysed by imidazole glycerol-phosphate synthase: 108984361.
(6) D-erythro-1-(Imidazol-4-yl)glycerol 3-phosphate => 3-(Imidazol-4-yl)-2-oxopropyl phosphate. D-erythro-1-(Imidazol-4-yl)glycerol 3-phosphate <=> 3-(Imidazol-4-yl)-2-oxopropyl phosphate + H2O (R03457, EC 4.2.1.19). Catalysed by imidazoleglycerol-phosphate dehydratase: 108989150, 109005846.
(7) 3-(Imidazol-4-yl)-2-oxopropyl phosphate => L-Histidinol phosphate. L-Histidinol phosphate + 2-Oxoglutarate <=> 3-(Imidazol-4-yl)-2-oxopropyl phosphate + L-Glutamate (R03243, EC 2.6.1.9). Catalysed by histidinol-phosphate aminotransferase: 108983187, 108986741.
(8) L-Histidinol phosphate => L-Histidinol. L-Histidinol phosphate + H2O <=> L-Histidinol + Orthophosphate (R03013, EC 3.1.3.15). Catalysed by inositol-phosphate phosphatase / L-galactose 1-phosphate phosphatase / histidinol-phosphatase: 108986922, 109013338.
(9) L-Histidinol => L-Histidinal. L-Histidinol + NAD+ <=> L-Histidinal + NADH + H+ (R03012, EC 1.1.1.23). Catalysed by histidinol dehydrogenase: 109009828.
(10) L-Histidinal => L-Histidine. L-Histidinal + H2O + NAD+ <=> L-Histidine + NADH + H+ (R01163, EC 1.1.1.23). Catalysed by histidinol dehydrogenase: 109009828.

Shikimate pathway, phosphoenolpyruvate + erythrose-4P => chorismate (module M00022, complete in this genome)
(1) Phosphoenolpyruvate + D-Erythrose 4-phosphate => 2-Dehydro-3-deoxy-D-arabino-heptonate 7-phosphate. Phosphoenolpyruvate + D-Erythrose 4-phosphate + H2O <=> 2-Dehydro-3-deoxy-D-arabino-heptonate 7-phosphate + Orthophosphate (R01826, EC 2.5.1.54). Catalysed by 3-deoxy-7-phosphoheptulonate synthase: 108980005, 108983088, 109007613, 109020584.
(2) 2-Dehydro-3-deoxy-D-arabino-heptonate 7-phosphate => 3-Dehydroquinate. 2-Dehydro-3-deoxy-D-arabino-heptonate 7-phosphate <=> 3-Dehydroquinate + Orthophosphate (R03083, EC 4.2.3.4). Catalysed by 3-dehydroquinate synthase: 108997690, 109001666.
(3) 3-Dehydroquinate => 3-Dehydroshikimate. 3-Dehydroquinate <=> 3-Dehydroshikimate + H2O (R03084, EC 4.2.1.10). Catalysed by 3-dehydroquinate dehydratase / shikimate dehydrogenase: 108992125, 108995064, 109005939, 109011052, 109011053, 109011054.
(4) 3-Dehydroshikimate => Shikimate. Shikimate + NADP+ <=> 3-Dehydroshikimate + NADPH + H+ (R02413, EC 1.1.1.25). Catalysed by 3-dehydroquinate dehydratase / shikimate dehydrogenase: 108992125, 108995064, 109005939, 109011052, 109011053, 109011054.
(5) Shikimate => Shikimate 3-phosphate. ATP + Shikimate <=> ADP + Shikimate 3-phosphate (R02412, EC 2.7.1.71). Catalysed by shikimate kinase: 108982000, 108982535, 109002028.
(6) Shikimate 3-phosphate => 5-O-(1-Carboxyvinyl)-3-phosphoshikimate. Phosphoenolpyruvate + Shikimate 3-phosphate <=> Orthophosphate + 5-O-(1-Carboxyvinyl)-3-phosphoshikimate (R03460, EC 2.5.1.19). Catalysed by 3-phosphoshikimate 1-carboxyvinyltransferase: 108981100.
(7) 5-O-(1-Carboxyvinyl)-3-phosphoshikimate => Chorismate. 5-O-(1-Carboxyvinyl)-3-phosphoshikimate <=> Chorismate + Orthophosphate (R01714, EC 4.2.3.5). Catalysed by chorismate synthase: 108997161, 109008978.

Methionine biosynthesis, aspartate => homoserine => methionine (module M00017, complete in this genome)
(1) L-Aspartate => 4-Phospho-L-aspartate. Reaction R00480 (109001299, 109005503, 109015548, 108998779, 109001407), as in step 1 of module M00527.
(2) 4-Phospho-L-aspartate => L-Aspartate 4-semialdehyde. Reaction R02291 (108986474), as in step 2 of module M00527.
(3) L-Aspartate 4-semialdehyde => L-Homoserine. L-Homoserine + NAD+ <=> L-Aspartate 4-semialdehyde + NADH + H+ (R01773, EC 1.1.1.3). Catalysed by bifunctional aspartokinase / homoserine dehydrogenase 1: 108998779, 109001407. Alternatively: L-Homoserine + NADP+ <=> L-Aspartate 4-semialdehyde + NADPH + H+ (R01775, EC 1.1.1.3). Catalysed by bifunctional aspartokinase / homoserine dehydrogenase 1: 108998779, 109001407.
(4) L-Homoserine => O-Succinyl-L-homoserine. Reaction R01777. No gene is listed for this step.
(5) O-Succinyl-L-homoserine => L-Cystathionine. Reaction R03260. No gene is listed for this step.
(6) From the product of step 3: L-Homoserine => O-Phospho-L-homoserine. ATP + L-Homoserine <=> ADP + O-Phospho-L-homoserine (R01771, EC 2.7.1.39). Catalysed by homoserine kinase: 108997474, 109006661.
(7) O-Phospho-L-homoserine => L-Cystathionine. O-Phospho-L-homoserine + L-Cysteine <=> L-Cystathionine + Orthophosphate (R13363, EC 2.5.1.160). Catalysed by plant cystathionine gamma-synthase: 108985953, 109011873.
(8) L-Cystathionine => L-Homocysteine. L-Cystathionine + H2O <=> L-Homocysteine + Ammonia + Pyruvate (R01286, EC 4.4.1.13). Catalysed by cysteine-S-conjugate beta-lyase: 109011598, 109017889.
(9) L-Homocysteine => L-Methionine. 5-Methyltetrahydropteroyltri-L-glutamate + L-Homocysteine <=> Tetrahydropteroyltri-L-glutamate + L-Methionine (R04405, EC 2.1.1.14). Catalysed by 5-methyltetrahydropteroyltriglutamate--homocysteine methyltransferase: 108997930, 109003782, 109014008.

Tryptophan biosynthesis, chorismate => tryptophan (module M00023, complete in this genome)
(1) Chorismate => Anthranilate. Chorismate + Ammonia <=> Anthranilate + Pyruvate + H2O (R00985, EC 4.1.3.27). Catalysed by anthranilate synthase component I: 108991762, 109009002; anthranilate synthase component II: 108987199. Alternatively: Chorismate + L-Glutamine <=> Anthranilate + Pyruvate + L-Glutamate (R00986, EC 4.1.3.27). Catalysed by anthranilate synthase component I: 108991762, 109009002; anthranilate synthase component II: 108987199.
(2) Anthranilate => N-(5-Phospho-D-ribosyl)anthranilate. N-(5-Phospho-D-ribosyl)anthranilate + Diphosphate <=> Anthranilate + 5-Phospho-alpha-D-ribose 1-diphosphate (R01073, EC 2.4.2.18). Catalysed by anthranilate phosphoribosyltransferase: 109003875, 109021987.
(3) N-(5-Phospho-D-ribosyl)anthranilate <=> 1-(2-Carboxyphenylamino)-1-deoxy-D-ribulose 5-phosphate (R03509, EC 5.3.1.24). Catalysed by phosphoribosylanthranilate isomerase: 109007161.
(4) 1-(2-Carboxyphenylamino)-1-deoxy-D-ribulose 5-phosphate => Indoleglycerol phosphate. 1-(2-Carboxyphenylamino)-1-deoxy-D-ribulose 5-phosphate <=> Indoleglycerol phosphate + CO2 + H2O (R03508, EC 4.1.1.48). Catalysed by indole-3-glycerol phosphate synthase: 109011861.
(5) Indoleglycerol phosphate => L-Tryptophan. L-Serine + Indoleglycerol phosphate <=> L-Tryptophan + D-Glyceraldehyde 3-phosphate + H2O (R02722, EC 4.2.1.20). Catalysed by tryptophan synthase alpha chain: 108994562, 108996052, 109008784; tryptophan synthase beta chain: 108983753, 108993551, 109003926, 109012576, 109020008; tryptophan synthase beta chain: 109001340.

Ornithine biosynthesis, glutamate => ornithine (module M00028, complete in this genome)
(1) L-Glutamate => N-Acetyl-L-glutamate. Acetyl-CoA + L-Glutamate <=> CoA + N-Acetyl-L-glutamate (R00259, EC 2.3.1.1). Catalysed by glutamate N-acetyltransferase / amino-acid N-acetyltransferase: 108981024; amino-acid N-acetyltransferase: 109002454, 109002458.
(2) N-Acetyl-L-glutamate => N-Acetyl-L-glutamate 5-phosphate. ATP + N-Acetyl-L-glutamate <=> ADP + N-Acetyl-L-glutamate 5-phosphate (R02649, EC 2.7.2.8). Catalysed by acetylglutamate kinase: 109009609, 118344149.
(3) N-Acetyl-L-glutamate 5-phosphate => N-Acetyl-L-glutamate 5-semialdehyde. N-Acetyl-L-glutamate 5-semialdehyde + Orthophosphate + NADP+ <=> N-Acetyl-L-glutamate 5-phosphate + NADPH + H+ (R03443, EC 1.2.1.38). Catalysed by N-acetyl-gamma-glutamyl-phosphate reductase: 109010250, 118344270.
(4) N-Acetyl-L-glutamate 5-semialdehyde => N-Acetylornithine. N-Acetylornithine + 2-Oxoglutarate <=> N-Acetyl-L-glutamate 5-semialdehyde + L-Glutamate (R02283, EC 2.6.1.11). Catalysed by acetylornithine aminotransferase: 109009895.
(5) N-Acetylornithine => L-Ornithine. N-Acetylornithine + H2O <=> Acetate + L-Ornithine (R00669, EC 3.5.1.14, 3.5.1.16). Catalysed by acetylornithine deacetylase: 108994071; aminoacylase: 108988347, 108997411. Alternatively: N-Acetylornithine + L-Glutamate <=> L-Ornithine + N-Acetyl-L-glutamate (R02282, EC 2.3.1.35). Catalysed by glutamate N-acetyltransferase / amino-acid N-acetyltransferase: 108981024.

Glycolysis, core module involving three-carbon compounds (module M00002, complete in this genome)
(1) Glycerone phosphate <=> D-Glyceraldehyde 3-phosphate. D-Glyceraldehyde 3-phosphate <=> Glycerone phosphate (R01015, EC 5.3.1.1). Catalysed by triosephosphate isomerase (TIM): 108986375, 108993001, 108993359.
(2) D-Glyceraldehyde 3-phosphate <=> 3-Phospho-D-glyceroyl phosphate. D-Glyceraldehyde 3-phosphate + Orthophosphate + NAD+ <=> 3-Phospho-D-glyceroyl phosphate + NADH + H+ (R01061, EC 1.2.1.12). Catalysed by glyceraldehyde 3-phosphate dehydrogenase (phosphorylating): 108981337, 108982574, 109004608, 109010118, 109021727.
(3) 3-Phospho-D-glyceroyl phosphate <=> 3-Phospho-D-glycerate. ATP + 3-Phospho-D-glycerate <=> ADP + 3-Phospho-D-glyceroyl phosphate (R01512, EC 2.7.2.3). Catalysed by phosphoglycerate kinase: 108990901, 109003587, 109011248, 109011250.
(4) 3-Phospho-D-glycerate <=> 2-Phospho-D-glycerate. 2-Phospho-D-glycerate <=> 3-Phospho-D-glycerate (R01518, EC 5.4.2.11, 5.4.2.12). Catalysed by 2,3-bisphosphoglycerate-dependent phosphoglycerate mutase: 108997197, 109012462; 2,3-bisphosphoglycerate-independent phosphoglycerate mutase: 108990002; 2,3-bisphosphoglycerate-dependent phosphoglycerate mutase: 109018973, 109019842.
(5) 2-Phospho-D-glycerate <=> Phosphoenolpyruvate. 2-Phospho-D-glycerate <=> Phosphoenolpyruvate + H2O (R00658, EC 4.2.1.11). Catalysed by enolase 1/2/3: 108979161, 108979951, 109005160, 109007404.
(6) Phosphoenolpyruvate => Pyruvate. ATP + Pyruvate <=> ADP + Phosphoenolpyruvate (R00200, EC 2.7.1.40). Catalysed by pyruvate kinase: 108979677, 108989469, 108992385, 109001918, 109002762, 109002958, 109005102, 109007410, 109009364, 109009682, 109010859, 109014376, 109020107.

Pentose phosphate pathway, non-oxidative phase, fructose-6P => ribose-5P (module M00007, complete in this genome)
(1) D-Fructose 6-phosphate + D-Glyceraldehyde 3-phosphate <=> D-Erythrose 4-phosphate + D-Xylulose 5-phosphate (R01067, EC 2.2.1.1). Catalysed by transketolase: 109011355, 109019027.
(2) D-Erythrose 4-phosphate + D-Fructose 6-phosphate <=> Sedoheptulose 7-phosphate + D-Glyceraldehyde 3-phosphate. Sedoheptulose 7-phosphate + D-Glyceraldehyde 3-phosphate <=> D-Erythrose 4-phosphate + D-Fructose 6-phosphate (R08575, EC 2.2.1.2). Catalysed by transaldolase: 108997328, 109006717, 109011398.
(3) Sedoheptulose 7-phosphate + D-Glyceraldehyde 3-phosphate <=> D-Ribose 5-phosphate + D-Xylulose 5-phosphate (R01641, EC 2.2.1.1). Catalysed by transketolase: 109011355, 109019027.
(4) D-Xylulose 5-phosphate <=> D-Ribulose 5-phosphate. D-Ribulose 5-phosphate <=> D-Xylulose 5-phosphate (R01529, EC 5.1.3.1). Catalysed by ribulose-phosphate 3-epimerase: 109012183, 109013305.
(5) D-Ribulose 5-phosphate <=> D-Ribose 5-phosphate. D-Ribose 5-phosphate <=> D-Ribulose 5-phosphate (R01056, EC 5.3.1.6). Catalysed by ribose 5-phosphate isomerase A: 108981661, 108999587, 109007598, 109015116.

Citrate cycle, first carbon oxidation, oxaloacetate => 2-oxoglutarate (module M00010, complete in this genome)
(1) Oxaloacetate + Acetyl-CoA => Citrate. Citrate + CoA <=> Acetyl-CoA + H2O + Oxaloacetate (R00351, EC 2.3.3.1). Catalysed by citrate synthase: 108986174, 108996640, 109020222.
(2) Citrate => Isocitrate. Citrate <=> cis-Aconitate + H2O (R01325, EC 4.2.1.3). Catalysed by aconitate hydratase: 108980770, 108999475, 109006857, 109011649. Then: Isocitrate <=> cis-Aconitate + H2O (R01900, EC 4.2.1.3). Catalysed by aconitate hydratase: 108980770, 108999475, 109006857, 109011649. Alternatively: Citrate <=> Isocitrate (R01324, EC 4.2.1.3). Catalysed by aconitate hydratase: 108980770, 108999475, 109006857, 109011649.
(3) Isocitrate => 2-Oxoglutarate. Isocitrate + NADP+ <=> Oxalosuccinate + NADPH + H+ (R01899, EC 1.1.1.42). Catalysed by isocitrate dehydrogenase: 108982664, 108984074, 108988131, 108998362, 109007253. Then: Oxalosuccinate <=> 2-Oxoglutarate + CO2 (R00268, EC 1.1.1.42). Catalysed by isocitrate dehydrogenase: 108982664, 108984074, 108988131, 108998362, 109007253. Alternatively: Isocitrate + NADP+ <=> 2-Oxoglutarate + CO2 + NADPH + H+ (R00267, EC 1.1.1.42). Catalysed by isocitrate dehydrogenase: 108982664, 108984074, 108988131, 108998362, 109007253. Alternatively: Isocitrate + NAD+ <=> 2-Oxoglutarate + CO2 + NADH + H+ (R00709, EC 1.1.1.41). Catalysed by isocitrate dehydrogenase (NAD+): 108982735, 108985178, 109013742.

Phenylalanine biosynthesis, chorismate => arogenate => phenylalanine (module M00910, complete in this genome)
(1) Chorismate <=> Prephenate (R01715, EC 5.4.99.5). Catalysed by chorismate mutase: 108989204, 109001012, 109002890, 109005174, 109005560, 109006316.
(2) Prephenate => L-Arogenate. Oxaloacetate + L-Arogenate <=> L-Aspartate + Prephenate (R01731, EC 2.6.1.78). Catalysed by bifunctional aspartate aminotransferase and glutamate/aspartate-prephenate aminotransferase: 108987596, 109013250, 109018267. Alternatively: L-Arogenate + 2-Oxoglutarate <=> Prephenate + L-Glutamate (R07276, EC 2.6.1.79). Catalysed by bifunctional aspartate aminotransferase and glutamate/aspartate-prephenate aminotransferase: 108987596, 109013250, 109018267.
(3) L-Arogenate => L-Phenylalanine. L-Arogenate <=> L-Phenylalanine + H2O + CO2 (R00691, EC 4.2.1.51, 4.2.1.91). Catalysed by arogenate/prephenate dehydratase: 108985689, 108989657, 109000681, 109006941, 109011652, 109011772, 109020832.

Serine biosynthesis, glycerate-3P => serine (module M00020, complete in this genome)
(1) 3-Phospho-D-glycerate <=> 3-Phosphonooxypyruvate. 3-Phospho-D-glycerate + NAD+ <=> 3-Phosphonooxypyruvate + NADH + H+ (R01513, EC 1.1.1.95). Catalysed by D-3-phosphoglycerate dehydrogenase / 2-oxoglutarate reductase: 108983060, 108996167, 109013564.
(2) 3-Phosphonooxypyruvate <=> O-Phospho-L-serine. O-Phospho-L-serine + 2-Oxoglutarate <=> 3-Phosphonooxypyruvate + L-Glutamate (R04173, EC 2.6.1.52). Catalysed by phosphoserine aminotransferase: 109014128, 109017509.
(3) O-Phospho-L-serine => L-Serine. O-Phospho-L-serine + H2O <=> L-Serine + Orthophosphate (R00582, EC 3.1.3.3). Catalysed by phosphoserine phosphatase: 108994213.

Proline biosynthesis, glutamate => proline (module M00015, complete in this genome)
(1) L-Glutamate => L-Glutamyl 5-phosphate. ATP + L-Glutamate <=> ADP + L-Glutamyl 5-phosphate (R00239, EC 2.7.2.11). Catalysed by delta-1-pyrroline-5-carboxylate synthetase: 108982231, 108990701, 109004862.
(2) L-Glutamyl 5-phosphate => L-Glutamate 5-semialdehyde. L-Glutamate 5-semialdehyde + Orthophosphate + NADP+ <=> L-Glutamyl 5-phosphate + NADPH + H+ (R03313, EC 1.2.1.41). Catalysed by delta-1-pyrroline-5-carboxylate synthetase: 108982231, 108990701, 109004862.
(3) L-Glutamate 5-semialdehyde => (S)-1-Pyrroline-5-carboxylate. L-Glutamate 5-semialdehyde <=> (S)-1-Pyrroline-5-carboxylate + H2O (R03314). Non-enzymatic.
(4) (S)-1-Pyrroline-5-carboxylate => L-Proline. L-Proline + NADP+ <=> (S)-1-Pyrroline-5-carboxylate + NADPH + H+ (R01251, EC 1.5.1.2). Catalysed by pyrroline-5-carboxylate reductase: 108988414.

Arginine biosynthesis, ornithine => arginine (module M00844, complete in this genome)
(1) Carbamoyl phosphate + L-Ornithine => L-Citrulline. Carbamoyl phosphate + L-Ornithine <=> Orthophosphate + L-Citrulline (R01398, EC 2.1.3.3). Catalysed by ornithine carbamoyltransferase: 108991348.
(2) L-Citrulline + L-Aspartate => N-(L-Arginino)succinate. ATP + L-Citrulline + L-Aspartate <=> AMP + Diphosphate + N-(L-Arginino)succinate (R01954, EC 6.3.4.5). Catalysed by argininosuccinate synthase: 108992980, 108994392.
(3) N-(L-Arginino)succinate => L-Arginine + Fumarate. N-(L-Arginino)succinate <=> Fumarate + L-Arginine (R01086, EC 4.3.2.1). Catalysed by argininosuccinate lyase: 109003912.

Cysteine biosynthesis, serine => cysteine (module M00021, complete in this genome)
(1) L-Serine => O-Acetyl-L-serine. L-Serine + Acetyl-CoA <=> O-Acetyl-L-serine + CoA (R00586, EC 2.3.1.30). Catalysed by serine O-acetyltransferase: 108985161, 109007939, 109009875, 109014129.
(2) O-Acetyl-L-serine + Hydrogen sulfide => L-Cysteine. O-Acetyl-L-serine + Hydrogen sulfide <=> L-Cysteine + Acetate (R00897, EC 2.5.1.47). Catalysed by cysteine synthase: 108979480, 108980581, 108980582, 108985236, 109005833, 109007288, 109008648, 109011833, 109019389; L-3-cyanoalanine synthase/ cysteine synthase: 109021531.

Phenylalanine biosynthesis, chorismate => phenylpyruvate => phenylalanine (module M00024, partly present)
(1) Chorismate => Prephenate. Reaction R01715 (108989204, 109001012, 109002890, 109005174, 109005560, 109006316), as in step 1 of module M00910.
(2) Prephenate => Phenylpyruvate. Prephenate <=> Phenylpyruvate + H2O + CO2 (R01373, EC 4.2.1.51, 4.2.1.91). Catalysed by arogenate/prephenate dehydratase: 108985689, 108989657, 109000681, 109006941, 109011652, 109011772, 109020832.
(3) Phenylpyruvate => L-Phenylalanine. L-Phenylalanine + 2-Oxoglutarate <=> Phenylpyruvate + L-Glutamate (R00694, EC 2.6.1.1, 2.6.1.9). Catalysed by aspartate aminotransferase, chloroplastic: 108992218; histidinol-phosphate aminotransferase: 108983187, 108986741; aspartate aminotransferase, cytoplasmic: 108984311, 109009513; aspartate aminotransferase, mitochondrial: 108989948, 108996646, 109019252; bifunctional aspartate aminotransferase and glutamate/aspartate-prephenate aminotransferase: 108987596, 109013250, 109018267.

Isoleucine biosynthesis, pyruvate => 2-oxobutanoate (module M00535, partly present)
(1) Pyruvate => (R)-2-Methylmalate. Reaction R07399. No gene is listed for this step.
(2) (R)-2-Methylmalate => 2-Methylmaleate. (R)-2-Methylmalate <=> 2-Methylmaleate + H2O (R03896, EC 4.2.1.35). Catalysed by 3-isopropylmalate/(R)-2-methylmalate dehydratase large subunit: 108981067, 108990554; 3-isopropylmalate/(R)-2-methylmalate dehydratase small subunit: 108997764.
(3) 2-Methylmaleate => D-erythro-3-Methylmalate. 2-Methylmaleate + H2O <=> D-erythro-3-Methylmalate (R03898, EC 4.2.1.35). Catalysed by 3-isopropylmalate/(R)-2-methylmalate dehydratase large subunit: 108981067, 108990554; 3-isopropylmalate/(R)-2-methylmalate dehydratase small subunit: 108997764.
(4) D-erythro-3-Methylmalate => 2-Oxobutanoate. 2-Oxobutanoate + CO2 + NADH + H+ <=> D-erythro-3-Methylmalate + NAD+ (R00994, EC 1.1.1.85). Catalysed by 3-isopropylmalate dehydrogenase: 109008627.

Further reactions
- N-Acetyl-L-citrulline => L-Citrulline. N-Acetyl-L-citrulline + H2O <=> Acetate + L-Citrulline (R09107, EC 3.5.1.16). Catalysed by acetylornithine deacetylase: 108994071.
- L-Threonine => 2-Oxobutanoate. L-Threonine <=> 2-Oxobutanoate + Ammonia (R00996, EC 4.3.1.19). Catalysed by threonine dehydratase: 108985026, 109008462.
- L-Methionine => S-Adenosyl-L-methionine. Orthophosphate + Diphosphate + S-Adenosyl-L-methionine <=> ATP + L-Methionine + H2O (R00177, EC 2.5.1.6). Catalysed by S-adenosylmethionine synthetase: 108987885, 108999916, 109000474, 109001162, 109019125.
- L-Arginine => L-Ornithine + Urea. L-Arginine + H2O <=> L-Ornithine + Urea (R00551, EC 3.5.3.1). Catalysed by arginase: 109007360.
- O-Phospho-L-homoserine => L-Threonine. O-Phospho-L-homoserine + H2O <=> L-Threonine + Orthophosphate (R01466, EC 4.2.3.1). Catalysed by threonine synthase: 109002004, 109017362.
- D-Fructose 6-phosphate <=> D-Fructose 1,6-bisphosphate. ATP + D-Fructose 6-phosphate <=> ADP + D-Fructose 1,6-bisphosphate (R00756, EC 2.7.1.11). Catalysed by 6-phosphofructokinase 1: 108991233, 108998278, 108998886, 109003634, 109003738, 109007871, 109009465, 109010220.
- D-Fructose 1,6-bisphosphate <=> D-Glyceraldehyde 3-phosphate. D-Fructose 1,6-bisphosphate <=> Glycerone phosphate + D-Glyceraldehyde 3-phosphate (R01068, EC 4.1.2.13). Catalysed by fructose-bisphosphate aldolase, class I: 108985009, 108994846, 109005150, 109006536, 109007785.
- 3-(4-Hydroxyphenyl)pyruvate => L-Tyrosine. L-Tyrosine + 2-Oxoglutarate <=> 3-(4-Hydroxyphenyl)pyruvate + L-Glutamate (R00734, EC 2.6.1.1, 2.6.1.9). Catalysed by aspartate aminotransferase, chloroplastic: 108992218; histidinol-phosphate aminotransferase: 108983187, 108986741; aspartate aminotransferase, cytoplasmic: 108984311, 109009513; aspartate aminotransferase, mitochondrial: 108989948, 108996646, 109019252; bifunctional aspartate aminotransferase and glutamate/aspartate-prephenate aminotransferase: 108987596, 109013250, 109018267.
- L-Arogenate => L-Tyrosine. L-Arogenate + NADP+ <=> L-Tyrosine + CO2 + NADPH + H+ (R00733, EC 1.3.1.78). Catalysed by arogenate dehydrogenase (NADP+), plant: 108991826, 108995634.
- D-Ribose 5-phosphate => 5-Phospho-alpha-D-ribose 1-diphosphate. ATP + D-Ribose 5-phosphate <=> AMP + 5-Phospho-alpha-D-ribose 1-diphosphate (R01049, EC 2.7.6.1). Catalysed by ribose-phosphate pyrophosphokinase: 108989555, 109005754, 109006127, 109007413.
- 3-Methyl-2-oxobutanoic acid => alpha-Isopropylmalate. alpha-Isopropylmalate + CoA <=> Acetyl-CoA + 3-Methyl-2-oxobutanoic acid + H2O (R01213, EC 2.3.3.13). Catalysed by 2-isopropylmalate synthase: 108987587.
- alpha-Isopropylmalate => (2R,3S)-3-Isopropylmalate. (2R,3S)-3-Isopropylmalate <=> alpha-Isopropylmalate (R10170, EC 4.2.1.33). Catalysed by 3-isopropylmalate/(R)-2-methylmalate dehydratase large subunit: 108981067, 108990554; 3-isopropylmalate/(R)-2-methylmalate dehydratase small subunit: 108997764.
- (2R,3S)-3-Isopropylmalate => 4-Methyl-2-oxopentanoate. (2R,3S)-3-Isopropylmalate + NAD+ <=> 4-Methyl-2-oxopentanoate + CO2 + NADH + H+ (R10052, EC 1.1.1.85). Catalysed by 3-isopropylmalate dehydrogenase: 109008627.
- L-Aspartate <=> Oxaloacetate. L-Aspartate + 2-Oxoglutarate <=> Oxaloacetate + L-Glutamate (R00355, EC 2.6.1.1). Catalysed by aspartate aminotransferase, chloroplastic: 108992218; aspartate aminotransferase, cytoplasmic: 108984311, 109009513; aspartate aminotransferase, mitochondrial: 108989948, 108996646, 109019252.
- L-Aspartate => L-Asparagine. ATP + L-Aspartate + L-Glutamine + H2O <=> AMP + Diphosphate + L-Asparagine + L-Glutamate (R00578, EC 6.3.5.4). Catalysed by asparagine synthase (glutamine-hydrolysing): 108989849, 109001576, 109002332, 109010620.
- L-Glutamate => L-Glutamine. ATP + L-Glutamate + Ammonia <=> ADP + Orthophosphate + L-Glutamine (R00253, EC 6.3.1.2). Catalysed by glutamine synthetase: 108988099, 108988513, 108993245, 108995063, 109005909, 109021470.
- L-Threonine <=> Glycine. L-Threonine <=> Glycine + Acetaldehyde (R00751, EC 4.1.2.48). Catalysed by threonine aldolase: 109004212, 109018377, 118343817, 118343818, 118346050.
- Glycine <=> L-Serine. 5,10-Methylenetetrahydrofolate + Glycine + H2O <=> Tetrahydrofolate + L-Serine (R00945, EC 2.1.2.1). Catalysed by glycine hydroxymethyltransferase: 108981297, 108984655, 108992466, 109003384, 109003386, 109004915, 109007018, 109008438, 109011697, 109012448.
- L-Serine => Pyruvate. L-Serine <=> Pyruvate + Ammonia (R00220, EC 4.3.1.19). Catalysed by threonine dehydratase: 108985026, 109008462.
- 2-Oxoglutarate <=> L-Glutamate. L-Alanine + 2-Oxoglutarate <=> Pyruvate + L-Glutamate (R00258, EC 2.6.1.2). Catalysed by alanine transaminase: 109004987, 109013066; glutamate--glyoxylate aminotransferase: 108985586, 108989739.
- (S)-1-Pyrroline-5-carboxylate => L-Proline. L-Proline + NAD+ <=> (S)-1-Pyrroline-5-carboxylate + NADH + H+ (R01248, EC 1.5.1.2). Catalysed by pyrroline-5-carboxylate reductase: 108988414.
- O-Phospho-L-serine => L-Cysteine. O-Phospho-L-serine + Hydrogen sulfide <=> L-Cysteine + Orthophosphate (R07274, EC 2.5.1.47). Catalysed by cysteine synthase: 108979480, 108980581, 108980582, 108985236, 109005833, 109007288, 109008648, 109011833, 109019389.
- O-Acetyl-L-serine => S-Sulfo-L-cysteine. O-Acetyl-L-serine + Thiosulfate <=> S-Sulfo-L-cysteine + Acetate (R03132, EC 2.5.1.144). Catalysed by S-sulfo-L-cysteine synthase (O-acetyl-L-serine-dependent): 109007430.
- L-Histidinol => L-Histidine. L-Histidinol + 2 NAD+ + H2O <=> L-Histidine + 2 NADH + 2 H+ (R01158, EC 1.1.1.23). Catalysed by histidinol dehydrogenase: 109009828.
- L-Leucine <=> 4-Methyl-2-oxopentanoate. L-Leucine + 2-Oxoglutarate <=> 4-Methyl-2-oxopentanoate + L-Glutamate (R01090, EC 2.6.1.42). Catalysed by branched-chain amino acid aminotransferase: 109007327, 109010637, 109021870.

Other genes on the map
- 109004582: glutamate synthase [NADH], amyloplastic-like isoform X1 [K00264; EC 1.4.1.14]
- 109013214: glutamate synthase [NADH], amyloplastic isoform X1 [K00264; EC 1.4.1.14]

Modules complete in this genome
- Lysine biosynthesis, DAP aminotransferase pathway, aspartate => lysine (M00527)
- Valine/isoleucine biosynthesis, pyruvate => valine / 2-oxobutanoate => isoleucine (M00019)
- Serine biosynthesis, glycerate-3P => serine (M00020)
- Cysteine biosynthesis, serine => cysteine (M00021)
- Shikimate pathway, phosphoenolpyruvate + erythrose-4P => chorismate (M00022)
- Tryptophan biosynthesis, chorismate => tryptophan (M00023)
- Histidine biosynthesis, PRPP => histidine (M00026)
- Ornithine biosynthesis, glutamate => ornithine (M00028)
- Tyrosine biosynthesis, chorismate => arogenate => tyrosine (M00040)
- Citrate cycle, first carbon oxidation, oxaloacetate => 2-oxoglutarate (M00010)
- Glycolysis, core module involving three-carbon compounds (M00002)
- PRPP biosynthesis, ribose-5P => PRPP (M00005)
- Pentose phosphate pathway, non-oxidative phase, fructose-6P => ribose-5P (M00007)
- Proline biosynthesis, glutamate => proline (M00015)
- Methionine biosynthesis, aspartate => homoserine => methionine (M00017)
- Threonine biosynthesis, aspartate => homoserine => threonine (M00018)
- Isoleucine biosynthesis, threonine => 2-oxobutanoate => isoleucine (M00570)
- Leucine biosynthesis, 2-oxoisovalerate => 2-oxoisocaproate (M00432)
- Arginine biosynthesis, ornithine => arginine (M00844)
- Phenylalanine biosynthesis, chorismate => arogenate => phenylalanine (M00910)
